Fatty acid synthesis in an organism or community that the file does not name
Subsystem of Saureus_iSB619 (cnapy-org/metabolic-pathway-maps), a genome-scale metabolic model of an organism or community that the file does not name. It holds 12 reactions.
The model file names no subsystems; reactions are grouped by the subsystem or pathway that their identifiers have in BiGG, VMH, KEGG or MetaCyc, so a group may be only a fragment of its pathway.

reaction | equation | compartment | EC | gene rule | PMID
b-ketoacyl synthetase (Iso-C17:1) | 16 H+ + Isovaleryl-CoA + 6 Malonyl-CoA + 11 NADPH → 6 CO2 + 7 CoA + Fatty acid (Iso-C17:1) + 5 H2O + 11 NADP+ | cytosol | 2.3.1.41 | - | -
b-ketoacyl synthetase (Iso-C14:0) | 14 H+ + Isobutyryl-CoA + 5 Malonyl-CoA + 10 NADPH → 5 CO2 + 6 CoA + Fatty acid (Iso-C14:0) + 4 H2O + 10 NADP+ | cytosol | 2.3.1.41 | - | -
b-ketoacyl synthetase (Iso-C16:0) | 17 H+ + Isobutyryl-CoA + 6 Malonyl-CoA + 12 NADPH → 6 CO2 + 7 CoA + Fatty acid (iso-C16:0) + 5 H2O + 12 NADP+ | cytosol | 2.3.1.41 | - | -
b-ketoacyl synthetase (n-C16:1) | Acetyl-CoA + 19 H+ + 7 Malonyl-CoA + 13 NADPH → 7 CO2 + 8 CoA + 6 H2O + Hexadecenoate (n-C16:1) + 13 NADP+ | cytosol | - | - | -
b-ketoacyl synthetase (Anteiso-C15:0) | 2-Methylbutanoyl-CoA + 14 H+ + 5 Malonyl-CoA + 10 NADPH → 5 CO2 + 6 CoA + Fatty acid (Anteiso-C15:0) + 4 H2O + 10 NADP+ | cytosol | 2.3.1.41 | - | -
b-ketoacyl synthetase (Iso-C16:1) | 16 H+ + Isobutyryl-CoA + 6 Malonyl-CoA + 11 NADPH → 6 CO2 + 7 CoA + Fatty acid (Iso-C16:1) + 5 H2O + 11 NADP+ | cytosol | 2.3.1.41 | - | -
b-ketoacyl synthetase (Iso-C15:0) | 14 H+ + Isovaleryl-CoA + 5 Malonyl-CoA + 10 NADPH → 5 CO2 + 6 CoA + Fatty acid (Iso-C15:0) + 4 H2O + 10 NADP+ | cytosol | 2.3.1.41 | - | -
b-ketoacyl synthetase (Anteiso-C17:1) | 2-Methylbutanoyl-CoA + 16 H+ + 6 Malonyl-CoA + 11 NADPH → 6 CO2 + 7 CoA + Fatty acid (Anteiso-C17:1) + 5 H2O + 11 NADP+ | cytosol | 2.3.1.41 | - | -
b-ketoacyl synthetase (Iso-C17:0) | 17 H+ + Isovaleryl-CoA + 6 Malonyl-CoA + 12 NADPH → 6 CO2 + 7 CoA + Fatty acid (Iso-C17:0) + 5 H2O + 12 NADP+ | cytosol | 2.3.1.41 | - | -
b-ketoacyl synthetase (Anteiso-C17:0) | 2-Methylbutanoyl-CoA + 17 H+ + 6 Malonyl-CoA + 12 NADPH → 6 CO2 + 7 CoA + Fatty acid (Anteiso-C17:0) + 5 H2O + 12 NADP+ | cytosol | 2.3.1.41 | - | -
b-ketoacyl synthetase (octadecanoate) | Acetyl-CoA + 23 H+ + 8 Malonyl-CoA + 16 NADPH → 8 CO2 + 9 CoA + 7 H2O + 16 NADP+ + octadecanoate (n-C18:0) | cytosol | 2.3.1.41 | - | -
b-ketoacyl synthetase (n-C18:1) | Acetyl-CoA + 22 H+ + 8 Malonyl-CoA + 15 NADPH → 8 CO2 + 9 CoA + 7 H2O + 15 NADP+ + octadecenoate (n-C18:1) | cytosol | - | - | -